Biosynthesis of nucleotide sugars - Miscanthus floridulus
KEGG pathway mflo01250
Organism: Miscanthus floridulus (Eukaryotes > Plants > Monocots > Grass family)
Genes are placed on KEGG's reference pathway by orthology. The organism may not use every step.
Class: Pathway map

UDP-GlcNAc biosynthesis, eukaryotes, Fru-6P => UDP-GlcNAc (module M00892, complete in this genome)
Step 1: D-Fructose 6-phosphate => D-Glucosamine 6-phosphate. L-Glutamine + D-Fructose 6-phosphate <=> L-Glutamate + D-Glucosamine 6-phosphate (R00768, EC 2.6.1.16). Catalysed by glutamine---fructose-6-phosphate transaminase (isomerizing): 136533173.
Step 2: D-Glucosamine 6-phosphate => N-Acetyl-D-glucosamine 6-phosphate. Acetyl-CoA + D-Glucosamine 6-phosphate <=> CoA + N-Acetyl-D-glucosamine 6-phosphate (R02058, EC 2.3.1.4). Catalysed by glucosamine-phosphate N-acetyltransferase: 136464276, 136467626, 136474677, 136546489, 136552015.
Step 3: N-Acetyl-D-glucosamine 6-phosphate <=> N-Acetyl-alpha-D-glucosamine 1-phosphate (R08193, EC 5.4.2.3). Catalysed by phosphoacetylglucosamine mutase: 136451379, 136461562.
Step 4: N-Acetyl-alpha-D-glucosamine 1-phosphate => UDP-N-acetyl-alpha-D-glucosamine. UTP + N-Acetyl-alpha-D-glucosamine 1-phosphate <=> Diphosphate + UDP-N-acetyl-alpha-D-glucosamine (R00416, EC 2.7.7.23). Catalysed by UDP-N-acetylglucosamine/UDP-N-acetylgalactosamine diphosphorylase: 136491422, 136491452, 136496335, 136500451, 136500745.

UDP-Glc biosynthesis, Glc => UDP-Glc (module M00549, complete in this genome)
Step 1: alpha-D-Glucose => alpha-D-Glucose 6-phosphate. ATP + alpha-D-Glucose <=> ADP + alpha-D-Glucose 6-phosphate (R01786, EC 2.7.1.1). Catalysed by hexokinase: 136450439, 136450561, 136451096, 136455066, 136456528, 136457121, 136511932, 136513222, 136513590, 136514069, 136514118, 136517053, 136517648, 136517786.
Step 2: alpha-D-Glucose 6-phosphate => D-Glucose 1-phosphate. D-Glucose 1-phosphate <=> alpha-D-Glucose 6-phosphate (R00959, EC 5.4.2.2). Catalysed by phosphoglucomutase: 136456237, 136472474, 136474771, 136475379, 136481598, 136534379, 136542828.
Step 3: D-Glucose 1-phosphate => UDP-glucose. UTP + D-Glucose 1-phosphate <=> Diphosphate + UDP-glucose (R00289, EC 2.7.7.64, 2.7.7.9). Catalysed by UTP--glucose-1-phosphate uridylyltransferase: 136475476, 136534590, 136542239, 136550109, 136550110; UDP-sugar pyrophosphorylase: 136520317, 136527325, 136527568.

UDP-Xyl/L-Ara biosynthesis, UDP-Glc => UDP-Xyl => UDP-L-Ala (module M00997, complete in this genome)
Step 1: UDP-glucose => UDP-glucuronate. UDP-glucose + H2O + 2 NAD+ <=> UDP-glucuronate + 2 NADH + 2 H+ (R00286, EC 1.1.1.22). Catalysed by UDPglucose 6-dehydrogenase: 136467535, 136467624, 136471678, 136482960, 136517526, 136524161, 136531372, 136535524, 136541324, 136550163, 136550227.
Step 2: UDP-glucuronate => UDP-D-xylose. UDP-glucuronate <=> UDP-D-xylose + CO2 (R01384, EC 4.1.1.35). Catalysed by UDP-glucuronate decarboxylase: 136449906, 136450706, 136512791, 136517759, 136518660, 136531276, 136531361, 136535925, 136540162, 136547333, 136547417, 136547542.
Step 3: UDP-D-xylose <=> UDP-L-arabinose. UDP-L-arabinose <=> UDP-D-xylose (R01473, EC 5.1.3.5). Catalysed by UDP-arabinose 4-epimerase: 136493684, 136493736, 136497477, 136532950, 136545151, 136546336, 136549364.

UDP-L-Rha biosynthesis, UDP-Glc => UDP-L-Rha (module M01021, complete in this genome)
Step 1: UDP-glucose => UDP-4-dehydro-6-deoxy-D-glucose. UDP-glucose <=> UDP-4-dehydro-6-deoxy-D-glucose + H2O (R00293, EC 4.2.1.76). Catalysed by UDP-glucose 4,6-dehydratase: 136518249, 136518451, 136535923, 136535924, 136547408, 136547426.
Step 2: UDP-4-dehydro-6-deoxy-D-glucose <=> UDP-4-keto-rhamnose (R08704, EC 1.1.1.-, 5.1.3.-). Catalysed by 3,5-epimerase/4-reductase: 136473746.
Step 3: UDP-4-keto-rhamnose => UDP-L-rhamnose. UDP-4-keto-rhamnose + NADPH + H+ <=> UDP-L-rhamnose + NADP+ (R08705, EC 1.1.1.-). Catalysed by 3,5-epimerase/4-reductase: 136473746.

UDP-GlcA biosynthesis, myo-inositol => GlcA => UDP-GlcA (module M00994, complete in this genome)
Step 1: myo-Inositol => D-Glucuronate. myo-Inositol + Oxygen <=> D-Glucuronate + H2O (R01184, EC 1.13.99.1). Catalysed by inositol oxygenase: 136520920, 136521070, 136527897, 136527951.
Step 2: D-Glucuronate => D-Glucuronate 1-phosphate. ATP + D-Glucuronate <=> ADP + D-Glucuronate 1-phosphate (R01476, EC 2.7.1.43). Catalysed by glucuronokinase: 136550600.
Step 3: D-Glucuronate 1-phosphate => UDP-glucuronate. UTP + D-Glucuronate 1-phosphate <=> Diphosphate + UDP-glucuronate (R01381, EC 2.7.7.64). Catalysed by UDP-sugar pyrophosphorylase: 136520317, 136527325, 136527568.

GDP-Man biosynthesis, Man => GDP-Man (module M01015, complete in this genome)
Step 1: D-Mannose => D-Mannose 6-phosphate. ATP + D-Mannose <=> ADP + D-Mannose 6-phosphate (R01326, EC 2.7.1.1). Catalysed by hexokinase: 136450439, 136450561, 136451096, 136455066, 136456528, 136457121, 136511932, 136513222, 136513590, 136514069, 136514118, 136517053, 136517648, 136517786.
Step 2: D-Mannose 6-phosphate <=> D-Mannose 1-phosphate (R01818, EC 5.4.2.8). Catalysed by phosphomannomutase: 136493156, 136494201, 136496347, 136496715.
Step 3: D-Mannose 1-phosphate => GDP-mannose. GTP + D-Mannose 1-phosphate <=> Diphosphate + GDP-mannose (R00885, EC 2.7.7.13). Catalysed by mannose-1-phosphate guanylyltransferase: 136453536, 136456829, 136501919, 136531424, 136540188, 136540417.

UDP-L-Ara biosynthesis, L-Ala => UDP-L-Ala (module M00998, complete in this genome)
Step 1: L-Arabinose => beta-L-Arabinose 1-phosphate. ATP + L-Arabinose <=> ADP + beta-L-Arabinose 1-phosphate (R01754, EC 2.7.1.46). Catalysed by L-arabinokinase: 136475644, 136475667, 136519982, 136534260.
Step 2: beta-L-Arabinose 1-phosphate => UDP-L-arabinose. UTP + beta-L-Arabinose 1-phosphate <=> Diphosphate + UDP-L-arabinose (R03077, EC 2.7.7.64). Catalysed by UDP-sugar pyrophosphorylase: 136520317, 136527325, 136527568.

GDP-L-Fuc biosynthesis, GDP-Man => GDP-L-Fuc (module M01016, complete in this genome)
Step 1: GDP-mannose => GDP-4-dehydro-6-deoxy-D-mannose. GDP-mannose <=> GDP-4-dehydro-6-deoxy-D-mannose + H2O (R00888, EC 4.2.1.47). Catalysed by GDPmannose 4,6-dehydratase: 136520877, 136527068, 136527069.
Step 2: GDP-4-dehydro-6-deoxy-D-mannose => GDP-L-fucose. GDP-L-fucose + NADP+ <=> GDP-4-dehydro-6-deoxy-D-mannose + NADPH + H+ (R05692, EC 1.1.1.271). Catalysed by GDP-L-fucose synthase: 136521281, 136528012.

GDP-L-Fuc biosynthesis, L-Fuc => GDP-L-Fuc (module M01001, complete in this genome)
Step 1: L-Fucose => L-Fucose 1-phosphate. ATP + L-Fucose <=> ADP + L-Fucose 1-phosphate (R03161, EC 2.7.1.52). Catalysed by fucokinase / fucose-1-phosphate guanylyltransferase: 136535814.
Step 2: L-Fucose 1-phosphate => GDP-L-fucose. GTP + L-Fucose 1-phosphate <=> Diphosphate + GDP-L-fucose (R01951, EC 2.7.7.30). Catalysed by fucokinase / fucose-1-phosphate guanylyltransferase: 136535814.

CMP-KDO biosynthesis, ribulose-5P => CMP-KDO (module M00063, partly present)
Step 1: D-Ribulose 5-phosphate => D-Arabinose 5-phosphate. D-Arabinose 5-phosphate <=> D-Ribulose 5-phosphate (R01530, EC 5.3.1.13). Catalysed by arabinose-5-phosphate isomerase: 136462904, 136471132, 136475763.
Step 2: D-Arabinose 5-phosphate => 3-Deoxy-D-manno-octulosonate 8-phosphate. 3-Deoxy-D-manno-octulosonate 8-phosphate + Orthophosphate <=> Phosphoenolpyruvate + D-Arabinose 5-phosphate + H2O (R03254, EC 2.5.1.55). Catalysed by 2-dehydro-3-deoxyphosphooctonate aldolase (KDO 8-P synthase): 136504724, 136506736.
Step 3: 3-Deoxy-D-manno-octulosonate 8-phosphate => 3-Deoxy-D-manno-octulosonate. Reaction R03350. No gene is listed for this step.
Step 4: 3-Deoxy-D-manno-octulosonate => CMP-3-deoxy-D-manno-octulosonate. CTP + 3-Deoxy-D-manno-octulosonate <=> Diphosphate + CMP-3-deoxy-D-manno-octulosonate (R03351, EC 2.7.7.38). Catalysed by 3-deoxy-manno-octulosonate cytidylyltransferase (CMP-KDO synthetase): 136513172, 136517072, 136546560, 136552078.

Further reactions
D-Fructose 6-phosphate <=> D-Mannose 6-phosphate. D-Mannose 6-phosphate <=> D-Fructose 6-phosphate (R00772, EC 5.3.1.8). Catalysed by mannose-6-phosphate isomerase: 136461862, 136482610, 136485324, 136485330, 136489290, 136489720, 136543715.
N-Acetyl-alpha-D-galactosamine 1-phosphate => UDP-N-acetyl-D-galactosamine. UTP + N-Acetyl-alpha-D-galactosamine 1-phosphate <=> Diphosphate + UDP-N-acetyl-D-galactosamine (R10183, EC 2.7.7.83). Catalysed by UDP-N-acetylglucosamine/UDP-N-acetylgalactosamine diphosphorylase: 136491422, 136491452, 136496335, 136500451, 136500745.
N-Acetyl-D-glucosamine => N-Acetyl-D-glucosamine 6-phosphate. ATP + N-Acetyl-D-glucosamine <=> ADP + N-Acetyl-D-glucosamine 6-phosphate (R01201, EC 2.7.1.59). Catalysed by N-acetylglucosamine kinase: 136472299, 136472313, 136500676, 136541431, 136549376, 136549379.
alpha-D-Galactose 1-phosphate => UDP-alpha-D-galactose. UDP-glucose + alpha-D-Galactose 1-phosphate <=> D-Glucose 1-phosphate + UDP-alpha-D-galactose (R00955, EC 2.7.7.12). Catalysed by UDPglucose--hexose-1-phosphate uridylyltransferase: 136541485, 136549435.
UDP-glucuronate <=> UDP-D-galacturonate (R01385, EC 5.1.3.6). Catalysed by UDP-glucuronate 4-epimerase: 136467891, 136472882, 136475075, 136475318, 136476819, 136501481, 136521693, 136528183, 136534491, 136537138, 136540284, 136546558, 136548654, 136552076.
UDP-glucose <=> UDP-alpha-D-galactose (R00291, EC 5.1.3.2). Catalysed by UDP-glucose 4-epimerase: 136499105, 136513278, 136517682, 136531219, 136531571, 136532840, 136543236, 136544976, 136546047, 136546634, 136548843.
D-Glucose 1-phosphate => ADP-glucose. ATP + D-Glucose 1-phosphate <=> Diphosphate + ADP-glucose (R00948, EC 2.7.7.27). Catalysed by glucose-1-phosphate adenylyltransferase: 136450197, 136454726, 136455447, 136477280, 136500380, 136512181, 136512272, 136541551, 136541608, 136551577.
GDP-mannose <=> GDP-L-galactose (R00889, EC 5.1.3.18). Catalysed by GDP-D-mannose 3', 5'-epimerase: 136483820, 136485296, 136487132, 136526142, 136531191, 136539083.
GDP-mannose <=> GDP-L-gulose (R07672, EC 5.1.3.18). Catalysed by GDP-D-mannose 3', 5'-epimerase: 136483820, 136485296, 136487132, 136526142, 136531191, 136539083.
alpha-D-Glucose 6-phosphate <=> D-Fructose 6-phosphate (R13199, EC 5.3.1.9). Catalysed by glucose-6-phosphate isomerase: 136516865, 136542032, 136549914.
UDP-glucose => UDP-6-sulfoquinovose. UDP-glucose + Sulfite <=> UDP-6-sulfoquinovose + H2O (R05775, EC 3.13.1.1). Catalysed by UDP-sulfoquinovose synthase: 136473003, 136473080, 136512953.
UDP-L-arabinose <=> UDP-L-arabinofuranose (R09009, EC 5.4.99.30). Catalysed by reversibly glycosylated polypeptide / UDP-arabinopyranose mutase: 136453290, 136492640, 136496666, 136513802, 136530691, 136532789, 136535377, 136547150, 136547168.
D-Fructose => D-Fructose 6-phosphate. ATP + D-Fructose <=> ADP + D-Fructose 6-phosphate (R00760, EC 2.7.1.1, 2.7.1.4). Catalysed by hexokinase: 136450439, 136450561, 136451096, 136455066, 136456528, 136457121, 136511932, 136513222, 136513590, 136514069, 136514118, 136517053, 136517648, 136517786; fructokinase: 136450925, 136450926, 136472419, 136476607, 136500391, 136520550.
D-Glucosamine => D-Glucosamine 6-phosphate. ATP + D-Glucosamine <=> ADP + D-Glucosamine 6-phosphate (R01961, EC 2.7.1.1). Catalysed by hexokinase: 136450439, 136450561, 136451096, 136455066, 136456528, 136457121, 136511932, 136513222, 136513590, 136514069, 136514118, 136517053, 136517648, 136517786.
D-Galacturonate => 1-Phospho-alpha-D-galacturonate. ATP + D-Galacturonate <=> ADP + 1-Phospho-alpha-D-galacturonate (R01980, EC 2.7.1.44). Catalysed by galacturonokinase: 136491402, 136497993.
N-Acetyl-D-galactosamine => N-Acetyl-alpha-D-galactosamine 1-phosphate. N-Acetyl-D-galactosamine + ATP <=> N-Acetyl-alpha-D-galactosamine 1-phosphate + ADP (R08967, EC 2.7.1.157). Catalysed by N-acetylgalactosamine kinase: 136480788, 136481479.

Modules complete in this genome
UDP-Glc biosynthesis, Glc => UDP-Glc (M00549)
UDP-GlcNAc biosynthesis, eukaryotes, Fru-6P => UDP-GlcNAc (M00892)
UDP-L-Ara biosynthesis, L-Ala => UDP-L-Ala (M00998)
GDP-L-Fuc biosynthesis, GDP-Man => GDP-L-Fuc (M01016)
UDP-Xyl/L-Ara biosynthesis, UDP-Glc => UDP-Xyl => UDP-L-Ala (M00997)
UDP-GlcA/GalA biosynthesis, UDP-Glc => UDP-GlcA => UDP-GalA (M00999)
UDP-L-Rha biosynthesis, UDP-Glc => UDP-L-Rha (M01021)
UDP-GlcA biosynthesis, myo-inositol => GlcA => UDP-GlcA (M00994)
UDP-GlcNAc biosynthesis, GlcNAc => UDP-GlcNAc (M01003)
GDP-Man biosynthesis, Man => GDP-Man (M01015)
GDP-L-Fuc biosynthesis, L-Fuc => GDP-L-Fuc (M01001)
GDP-Man biosynthesis, Fru-6P => GDP-Man (M01000)
